Model Exported from COBRA Toolbox (emilpaulitz/PCM): Lightreactions (part 2 of 4)
Organism: an organism or community that the file does not name
139 reactions and 85 genes.

51. photosystem I (PSI_h_EXP_23), EC 1.97.1.12
   Oxidized ferredoxin + Photon + Reduced plastocyanin + 0.0144818 prot_G00011 + 0.00779213 prot_G00239 + 0.0101866 prot_G00285 + 0.00905254 prot_G00350 + 0.0110078 prot_G00480 + 0.00900086 prot_G00549 + 0.00904034 prot_G00951 + 0.01352 prot_G01022 + 0.0137037 prot_G01206 + 0.0110085 prot_G01556 + 0.028108 prot_G01610 + 0.0293856 prot_G01650 + 0.00296727 prot_P56768 + 0.00359532 prot_P56769 + 0.00648722 prot_P62090 => Reduced ferredoxin + Oxidized plastocyanin  (chloroplast)
   Genes: ATKyr_1_CG10220 and ATKyr_1_CG10420 and ATKyr_1_1G17200 and ATKyr_1_1G37080 and ATKyr_1_1G37990 and ATKyr_1_1G51000 and ATKyr_1_2G21530 and ATKyr_1_2G47170 and ATKyr_1_3G25330 and ATKyr_1_4G13240 and ATKyr_1_4G19940 and ATKyr_1_5G62610 and AtCg00510 and AtCg00630 and AtCg01060

52. ferredoxin---quinone oxidoreductase (H+-translocating); NDH-1L complex; 7.1.1.10 (NDH_h_EXP_5), EC 7.1.1.-
   6 H+, proton [chloroplast] + 2 Reduced ferredoxin [chloroplast] + Plastoquinone-9 [chloroplast] + 0.0342423 prot_G01634 [chloroplast] => 4 H+, proton [thylakoidLumen] + 2 Oxidized ferredoxin [chloroplast] + Plastoquinol-9 [chloroplast]
   Genes: ATKyr_1_CG10470
   Note: 10.7554/eLife.49305

53. photosystem I (PSI_h_EXP_24), EC 1.97.1.12
   Oxidized ferredoxin + Photon + Reduced plastocyanin + 0.0144818 prot_G00011 + 0.00779213 prot_G00239 + 0.0101866 prot_G00285 + 0.00905254 prot_G00350 + 0.0110078 prot_G00480 + 0.00900086 prot_G00549 + 0.00904034 prot_G00951 + 0.01352 prot_G01022 + 0.0137037 prot_G01206 + 0.0110085 prot_G01556 + 0.0496691 prot_G01612 + 0.0293856 prot_G01650 + 0.00296727 prot_P56768 + 0.00359532 prot_P56769 + 0.00648722 prot_P62090 => Reduced ferredoxin + Oxidized plastocyanin  (chloroplast)
   Genes: ATKyr_1_CG10220 and ATKyr_1_CG10320 and ATKyr_1_1G17200 and ATKyr_1_1G37080 and ATKyr_1_1G37990 and ATKyr_1_1G51000 and ATKyr_1_2G21530 and ATKyr_1_2G47170 and ATKyr_1_3G25330 and ATKyr_1_4G13240 and ATKyr_1_4G19940 and ATKyr_1_5G62610 and AtCg00510 and AtCg00630 and AtCg01060

54. ferredoxin---quinone oxidoreductase (H+-translocating); NDH-1L complex; 7.1.1.10 (NDH_h_EXP_6), EC 7.1.1.-
   6 H+, proton [chloroplast] + 2 Reduced ferredoxin [chloroplast] + Plastoquinone-9 [chloroplast] + 2.38242 prot_G01632 [chloroplast] => 4 H+, proton [thylakoidLumen] + 2 Oxidized ferredoxin [chloroplast] + Plastoquinol-9 [chloroplast]
   Genes: ATKyr_1_CG10480
   Note: 10.7554/eLife.49305

55. photosystem I (PSI_h_EXP_25), EC 1.97.1.12
   Oxidized ferredoxin + Photon + Reduced plastocyanin + 0.0144818 prot_G00011 + 0.00779213 prot_G00239 + 0.0101866 prot_G00285 + 0.00905254 prot_G00350 + 0.0110078 prot_G00480 + 0.00900086 prot_G00549 + 0.00904034 prot_G00951 + 0.01352 prot_G01022 + 0.0137037 prot_G01206 + 0.0110085 prot_G01556 + 0.0461929 prot_G01599 + 0.0500043 prot_G01652 + 0.00296727 prot_P56768 + 0.00359532 prot_P56769 + 0.00648722 prot_P62090 => Reduced ferredoxin + Oxidized plastocyanin  (chloroplast)
   Genes: ATKyr_1_CG10210 and ATKyr_1_CG10330 and ATKyr_1_1G17200 and ATKyr_1_1G37080 and ATKyr_1_1G37990 and ATKyr_1_1G51000 and ATKyr_1_2G21530 and ATKyr_1_2G47170 and ATKyr_1_3G25330 and ATKyr_1_4G13240 and ATKyr_1_4G19940 and ATKyr_1_5G62610 and AtCg00510 and AtCg00630 and AtCg01060

56. ferredoxin---quinone oxidoreductase (H+-translocating); NDH-1L complex; 7.1.1.10 (NDH_h_EXP_7), EC 7.1.1.-
   6 H+, proton [chloroplast] + 2 Reduced ferredoxin [chloroplast] + Plastoquinone-9 [chloroplast] + 2.06345 prot_G01655 [chloroplast] => 4 H+, proton [thylakoidLumen] + 2 Oxidized ferredoxin [chloroplast] + Plastoquinol-9 [chloroplast]
   Genes: ATKyr_1_CG10880
   Note: 10.7554/eLife.49305

57. photosystem I (PSI_h_EXP_26), EC 1.97.1.12
   Oxidized ferredoxin + Photon + Reduced plastocyanin + 0.0144818 prot_G00011 + 0.00779213 prot_G00239 + 0.0101866 prot_G00285 + 0.00905254 prot_G00350 + 0.0110078 prot_G00480 + 0.00900086 prot_G00549 + 0.00904034 prot_G00951 + 0.01352 prot_G01022 + 0.0137037 prot_G01206 + 0.0110085 prot_G01556 + 0.0461929 prot_G01599 + 0.0293856 prot_G01650 + 0.00296727 prot_P56768 + 0.00359532 prot_P56769 + 0.00648722 prot_P62090 => Reduced ferredoxin + Oxidized plastocyanin  (chloroplast)
   Genes: ATKyr_1_CG10210 and ATKyr_1_CG10220 and ATKyr_1_1G17200 and ATKyr_1_1G37080 and ATKyr_1_1G37990 and ATKyr_1_1G51000 and ATKyr_1_2G21530 and ATKyr_1_2G47170 and ATKyr_1_3G25330 and ATKyr_1_4G13240 and ATKyr_1_4G19940 and ATKyr_1_5G62610 and AtCg00510 and AtCg00630 and AtCg01060

58. ferredoxin---quinone oxidoreductase (H+-translocating); NDH-1L complex; 7.1.1.10 (NDH_h_EXP_8), EC 7.1.1.-
   6 H+, proton [chloroplast] + 2 Reduced ferredoxin [chloroplast] + Plastoquinone-9 [chloroplast] + 1.09336 prot_G01576 [chloroplast] => 4 H+, proton [thylakoidLumen] + 2 Oxidized ferredoxin [chloroplast] + Plastoquinol-9 [chloroplast]
   Genes: ATKyr_1_CG10930
   Note: 10.7554/eLife.49305

59. photosystem I (PSI_h_EXP_27), EC 1.97.1.12
   Oxidized ferredoxin + Photon + Reduced plastocyanin + 0.0144818 prot_G00011 + 0.00779213 prot_G00239 + 0.0133628 prot_G00264 + 0.0101866 prot_G00285 + 0.00905254 prot_G00350 + 0.0110078 prot_G00480 + 0.00904034 prot_G00951 + 0.00888745 prot_G01077 + 0.0137037 prot_G01206 + 0.0110085 prot_G01556 + 0.028108 prot_G01610 + 0.0500043 prot_G01649 + 0.00296727 prot_P56768 + 0.00359532 prot_P56769 + 0.00648722 prot_P62090 => Reduced ferredoxin + Oxidized plastocyanin  (chloroplast)
   Genes: ATKyr_1_CG10420 and ATKyr_1_CG10440 and ATKyr_1_1G12040 and ATKyr_1_1G17200 and ATKyr_1_1G37080 and ATKyr_1_1G37990 and ATKyr_1_1G51000 and ATKyr_1_2G47170 and ATKyr_1_3G25330 and ATKyr_1_4G19940 and ATKyr_1_4G36100 and ATKyr_1_5G62610 and AtCg00510 and AtCg00630 and AtCg01060

60. ferredoxin---quinone oxidoreductase (H+-translocating); NDH-1L complex; 7.1.1.10 (NDH_h_EXP_9), EC 7.1.1.-
   6 H+, proton [chloroplast] + 2 Reduced ferredoxin [chloroplast] + Plastoquinone-9 [chloroplast] + 3.21265 prot_G00343 [chloroplast] => 4 H+, proton [thylakoidLumen] + 2 Oxidized ferredoxin [chloroplast] + Plastoquinol-9 [chloroplast]
   Genes: ATKyr_1_1G22980
   Note: 10.7554/eLife.49305

61. photosystem I (PSI_h_EXP_28), EC 1.97.1.12
   Oxidized ferredoxin + Photon + Reduced plastocyanin + 0.0144818 prot_G00011 + 0.00779213 prot_G00239 + 0.0133628 prot_G00264 + 0.0101866 prot_G00285 + 0.00905254 prot_G00350 + 0.0110078 prot_G00480 + 0.00904034 prot_G00951 + 0.00888745 prot_G01077 + 0.0137037 prot_G01206 + 0.0110085 prot_G01556 + 0.0496691 prot_G01612 + 0.0500043 prot_G01649 + 0.00296727 prot_P56768 + 0.00359532 prot_P56769 + 0.00648722 prot_P62090 => Reduced ferredoxin + Oxidized plastocyanin  (chloroplast)
   Genes: ATKyr_1_CG10320 and ATKyr_1_CG10440 and ATKyr_1_1G12040 and ATKyr_1_1G17200 and ATKyr_1_1G37080 and ATKyr_1_1G37990 and ATKyr_1_1G51000 and ATKyr_1_2G47170 and ATKyr_1_3G25330 and ATKyr_1_4G19940 and ATKyr_1_4G36100 and ATKyr_1_5G62610 and AtCg00510 and AtCg00630 and AtCg01060

62. Ferredoxin:NADP+ oxidoreductase (R01195), EC 1.18.1.2
   NADP+ + H+, proton + 2 Reduced ferredoxin + 0.0159694 prot_G00296 + 0.0156477 prot_G01216 => NADPH + 2 Oxidized ferredoxin  (chloroplast)
   Genes: ATKyr_1_1G28600 and ATKyr_1_5G64840

63. photosystem I (PSI_h_EXP_29), EC 1.97.1.12
   Oxidized ferredoxin + Photon + Reduced plastocyanin + 0.0144818 prot_G00011 + 0.00779213 prot_G00239 + 0.0133628 prot_G00264 + 0.0101866 prot_G00285 + 0.00905254 prot_G00350 + 0.0110078 prot_G00480 + 0.00904034 prot_G00951 + 0.00888745 prot_G01077 + 0.0137037 prot_G01206 + 0.0110085 prot_G01556 + 0.028108 prot_G01610 + 0.0500043 prot_G01652 + 0.00296727 prot_P56768 + 0.00359532 prot_P56769 + 0.00648722 prot_P62090 => Reduced ferredoxin + Oxidized plastocyanin  (chloroplast)
   Genes: ATKyr_1_CG10330 and ATKyr_1_CG10420 and ATKyr_1_1G12040 and ATKyr_1_1G17200 and ATKyr_1_1G37080 and ATKyr_1_1G37990 and ATKyr_1_1G51000 and ATKyr_1_2G47170 and ATKyr_1_3G25330 and ATKyr_1_4G19940 and ATKyr_1_4G36100 and ATKyr_1_5G62610 and AtCg00510 and AtCg00630 and AtCg01060

64. Plastoquinol:oxidized-plastocyanin oxidoreductase (R08409), EC 7.1.1.6
   2 H+, proton [chloroplast] + 2 Oxidized plastocyanin [chloroplast] + Plastoquinol-9 [chloroplast] + 0.475146 prot_G01173 [chloroplast] => 4 H+, proton [thylakoidLumen] + 2 Reduced plastocyanin [chloroplast] + Plastoquinone-9 [chloroplast]
   Genes: ATKyr_1_4G13760

65. photosystem I (PSI_h_EXP_3), EC 1.97.1.12
   Oxidized ferredoxin + Photon + Reduced plastocyanin + 0.0144818 prot_G00011 + 0.00779213 prot_G00239 + 0.0101866 prot_G00285 + 0.00905254 prot_G00350 + 0.0110078 prot_G00480 + 0.00904034 prot_G00951 + 0.01352 prot_G01022 + 0.00888745 prot_G01077 + 0.0137037 prot_G01206 + 0.0110085 prot_G01556 + 0.0496691 prot_G01612 + 0.0500043 prot_G01652 + 0.00296727 prot_P56768 + 0.00359532 prot_P56769 + 0.00648722 prot_P62090 => Reduced ferredoxin + Oxidized plastocyanin  (chloroplast)
   Genes: ATKyr_1_CG10320 and ATKyr_1_CG10330 and ATKyr_1_1G17200 and ATKyr_1_1G37080 and ATKyr_1_1G37990 and ATKyr_1_1G51000 and ATKyr_1_2G47170 and ATKyr_1_3G25330 and ATKyr_1_4G13240 and ATKyr_1_4G19940 and ATKyr_1_4G36100 and ATKyr_1_5G62610 and AtCg00510 and AtCg00630 and AtCg01060

66. photosystem I (PSI_h_EXP_30), EC 1.97.1.12
   Oxidized ferredoxin + Photon + Reduced plastocyanin + 0.0144818 prot_G00011 + 0.00779213 prot_G00239 + 0.0133628 prot_G00264 + 0.0101866 prot_G00285 + 0.00905254 prot_G00350 + 0.0110078 prot_G00480 + 0.00904034 prot_G00951 + 0.00888745 prot_G01077 + 0.0137037 prot_G01206 + 0.0110085 prot_G01556 + 0.0496691 prot_G01612 + 0.0500043 prot_G01652 + 0.00296727 prot_P56768 + 0.00359532 prot_P56769 + 0.00648722 prot_P62090 => Reduced ferredoxin + Oxidized plastocyanin  (chloroplast)
   Genes: ATKyr_1_CG10320 and ATKyr_1_CG10330 and ATKyr_1_1G12040 and ATKyr_1_1G17200 and ATKyr_1_1G37080 and ATKyr_1_1G37990 and ATKyr_1_1G51000 and ATKyr_1_2G47170 and ATKyr_1_3G25330 and ATKyr_1_4G19940 and ATKyr_1_4G36100 and ATKyr_1_5G62610 and AtCg00510 and AtCg00630 and AtCg01060

67. photosystem I (PSI_h_EXP_31), EC 1.97.1.12
   Oxidized ferredoxin + Photon + Reduced plastocyanin + 0.0144818 prot_G00011 + 0.00779213 prot_G00239 + 0.0133628 prot_G00264 + 0.0101866 prot_G00285 + 0.00905254 prot_G00350 + 0.0110078 prot_G00480 + 0.00904034 prot_G00951 + 0.00888745 prot_G01077 + 0.0137037 prot_G01206 + 0.0110085 prot_G01556 + 0.0461929 prot_G01599 + 0.0500043 prot_G01649 + 0.00296727 prot_P56768 + 0.00359532 prot_P56769 + 0.00648722 prot_P62090 => Reduced ferredoxin + Oxidized plastocyanin  (chloroplast)
   Genes: ATKyr_1_CG10210 and ATKyr_1_CG10440 and ATKyr_1_1G12040 and ATKyr_1_1G17200 and ATKyr_1_1G37080 and ATKyr_1_1G37990 and ATKyr_1_1G51000 and ATKyr_1_2G47170 and ATKyr_1_3G25330 and ATKyr_1_4G19940 and ATKyr_1_4G36100 and ATKyr_1_5G62610 and AtCg00510 and AtCg00630 and AtCg01060

68. photosystem I (PSI_h_EXP_32), EC 1.97.1.12
   Oxidized ferredoxin + Photon + Reduced plastocyanin + 0.0144818 prot_G00011 + 0.00779213 prot_G00239 + 0.0133628 prot_G00264 + 0.0101866 prot_G00285 + 0.00905254 prot_G00350 + 0.0110078 prot_G00480 + 0.00904034 prot_G00951 + 0.00888745 prot_G01077 + 0.0137037 prot_G01206 + 0.0110085 prot_G01556 + 0.028108 prot_G01610 + 0.0293856 prot_G01650 + 0.00296727 prot_P56768 + 0.00359532 prot_P56769 + 0.00648722 prot_P62090 => Reduced ferredoxin + Oxidized plastocyanin  (chloroplast)
   Genes: ATKyr_1_CG10220 and ATKyr_1_CG10420 and ATKyr_1_1G12040 and ATKyr_1_1G17200 and ATKyr_1_1G37080 and ATKyr_1_1G37990 and ATKyr_1_1G51000 and ATKyr_1_2G47170 and ATKyr_1_3G25330 and ATKyr_1_4G19940 and ATKyr_1_4G36100 and ATKyr_1_5G62610 and AtCg00510 and AtCg00630 and AtCg01060

69. photosystem I (PSI_h_EXP_33), EC 1.97.1.12
   Oxidized ferredoxin + Photon + Reduced plastocyanin + 0.0144818 prot_G00011 + 0.00779213 prot_G00239 + 0.0133628 prot_G00264 + 0.0101866 prot_G00285 + 0.00905254 prot_G00350 + 0.0110078 prot_G00480 + 0.00904034 prot_G00951 + 0.00888745 prot_G01077 + 0.0137037 prot_G01206 + 0.0110085 prot_G01556 + 0.0496691 prot_G01612 + 0.0293856 prot_G01650 + 0.00296727 prot_P56768 + 0.00359532 prot_P56769 + 0.00648722 prot_P62090 => Reduced ferredoxin + Oxidized plastocyanin  (chloroplast)
   Genes: ATKyr_1_CG10220 and ATKyr_1_CG10320 and ATKyr_1_1G12040 and ATKyr_1_1G17200 and ATKyr_1_1G37080 and ATKyr_1_1G37990 and ATKyr_1_1G51000 and ATKyr_1_2G47170 and ATKyr_1_3G25330 and ATKyr_1_4G19940 and ATKyr_1_4G36100 and ATKyr_1_5G62610 and AtCg00510 and AtCg00630 and AtCg01060

70. photosystem I (PSI_h_EXP_34), EC 1.97.1.12
   Oxidized ferredoxin + Photon + Reduced plastocyanin + 0.0144818 prot_G00011 + 0.00779213 prot_G00239 + 0.0133628 prot_G00264 + 0.0101866 prot_G00285 + 0.00905254 prot_G00350 + 0.0110078 prot_G00480 + 0.00904034 prot_G00951 + 0.00888745 prot_G01077 + 0.0137037 prot_G01206 + 0.0110085 prot_G01556 + 0.0461929 prot_G01599 + 0.0500043 prot_G01652 + 0.00296727 prot_P56768 + 0.00359532 prot_P56769 + 0.00648722 prot_P62090 => Reduced ferredoxin + Oxidized plastocyanin  (chloroplast)
   Genes: ATKyr_1_CG10210 and ATKyr_1_CG10330 and ATKyr_1_1G12040 and ATKyr_1_1G17200 and ATKyr_1_1G37080 and ATKyr_1_1G37990 and ATKyr_1_1G51000 and ATKyr_1_2G47170 and ATKyr_1_3G25330 and ATKyr_1_4G19940 and ATKyr_1_4G36100 and ATKyr_1_5G62610 and AtCg00510 and AtCg00630 and AtCg01060

71. photosystem I (PSI_h_EXP_35), EC 1.97.1.12
   Oxidized ferredoxin + Photon + Reduced plastocyanin + 0.0144818 prot_G00011 + 0.00779213 prot_G00239 + 0.0133628 prot_G00264 + 0.0101866 prot_G00285 + 0.00905254 prot_G00350 + 0.0110078 prot_G00480 + 0.00904034 prot_G00951 + 0.00888745 prot_G01077 + 0.0137037 prot_G01206 + 0.0110085 prot_G01556 + 0.0461929 prot_G01599 + 0.0293856 prot_G01650 + 0.00296727 prot_P56768 + 0.00359532 prot_P56769 + 0.00648722 prot_P62090 => Reduced ferredoxin + Oxidized plastocyanin  (chloroplast)
   Genes: ATKyr_1_CG10210 and ATKyr_1_CG10220 and ATKyr_1_1G12040 and ATKyr_1_1G17200 and ATKyr_1_1G37080 and ATKyr_1_1G37990 and ATKyr_1_1G51000 and ATKyr_1_2G47170 and ATKyr_1_3G25330 and ATKyr_1_4G19940 and ATKyr_1_4G36100 and ATKyr_1_5G62610 and AtCg00510 and AtCg00630 and AtCg01060

72. photosystem I (PSI_h_EXP_36), EC 1.97.1.12
   Oxidized ferredoxin + Photon + Reduced plastocyanin + 0.0144818 prot_G00011 + 0.00908125 prot_G00060 + 0.00779213 prot_G00239 + 0.0101866 prot_G00285 + 0.00905254 prot_G00350 + 0.0110078 prot_G00480 + 0.00900086 prot_G00549 + 0.01352 prot_G01022 + 0.0137037 prot_G01206 + 0.0110085 prot_G01556 + 0.028108 prot_G01610 + 0.0500043 prot_G01649 + 0.00296727 prot_P56768 + 0.00359532 prot_P56769 + 0.00648722 prot_P62090 => Reduced ferredoxin + Oxidized plastocyanin  (chloroplast)
   Genes: ATKyr_1_CG10420 and ATKyr_1_CG10440 and ATKyr_1_1G17200 and ATKyr_1_1G37080 and ATKyr_1_1G37990 and ATKyr_1_1G47750 and ATKyr_1_1G51000 and ATKyr_1_2G21530 and ATKyr_1_2G47170 and ATKyr_1_4G13240 and ATKyr_1_4G19940 and ATKyr_1_5G62610 and AtCg00510 and AtCg00630 and AtCg01060

73. photosystem I (PSI_h_EXP_37), EC 1.97.1.12
   Oxidized ferredoxin + Photon + Reduced plastocyanin + 0.0144818 prot_G00011 + 0.00908125 prot_G00060 + 0.00779213 prot_G00239 + 0.0101866 prot_G00285 + 0.00905254 prot_G00350 + 0.0110078 prot_G00480 + 0.00900086 prot_G00549 + 0.01352 prot_G01022 + 0.0137037 prot_G01206 + 0.0110085 prot_G01556 + 0.0496691 prot_G01612 + 0.0500043 prot_G01649 + 0.00296727 prot_P56768 + 0.00359532 prot_P56769 + 0.00648722 prot_P62090 => Reduced ferredoxin + Oxidized plastocyanin  (chloroplast)
   Genes: ATKyr_1_CG10320 and ATKyr_1_CG10440 and ATKyr_1_1G17200 and ATKyr_1_1G37080 and ATKyr_1_1G37990 and ATKyr_1_1G47750 and ATKyr_1_1G51000 and ATKyr_1_2G21530 and ATKyr_1_2G47170 and ATKyr_1_4G13240 and ATKyr_1_4G19940 and ATKyr_1_5G62610 and AtCg00510 and AtCg00630 and AtCg01060

74. photosystem I (PSI_h_EXP_38), EC 1.97.1.12
   Oxidized ferredoxin + Photon + Reduced plastocyanin + 0.0144818 prot_G00011 + 0.00908125 prot_G00060 + 0.00779213 prot_G00239 + 0.0101866 prot_G00285 + 0.00905254 prot_G00350 + 0.0110078 prot_G00480 + 0.00900086 prot_G00549 + 0.01352 prot_G01022 + 0.0137037 prot_G01206 + 0.0110085 prot_G01556 + 0.028108 prot_G01610 + 0.0500043 prot_G01652 + 0.00296727 prot_P56768 + 0.00359532 prot_P56769 + 0.00648722 prot_P62090 => Reduced ferredoxin + Oxidized plastocyanin  (chloroplast)
   Genes: ATKyr_1_CG10330 and ATKyr_1_CG10420 and ATKyr_1_1G17200 and ATKyr_1_1G37080 and ATKyr_1_1G37990 and ATKyr_1_1G47750 and ATKyr_1_1G51000 and ATKyr_1_2G21530 and ATKyr_1_2G47170 and ATKyr_1_4G13240 and ATKyr_1_4G19940 and ATKyr_1_5G62610 and AtCg00510 and AtCg00630 and AtCg01060

75. photosystem I (PSI_h_EXP_39), EC 1.97.1.12
   Oxidized ferredoxin + Photon + Reduced plastocyanin + 0.0144818 prot_G00011 + 0.00908125 prot_G00060 + 0.00779213 prot_G00239 + 0.0101866 prot_G00285 + 0.00905254 prot_G00350 + 0.0110078 prot_G00480 + 0.00900086 prot_G00549 + 0.01352 prot_G01022 + 0.0137037 prot_G01206 + 0.0110085 prot_G01556 + 0.0496691 prot_G01612 + 0.0500043 prot_G01652 + 0.00296727 prot_P56768 + 0.00359532 prot_P56769 + 0.00648722 prot_P62090 => Reduced ferredoxin + Oxidized plastocyanin  (chloroplast)
   Genes: ATKyr_1_CG10320 and ATKyr_1_CG10330 and ATKyr_1_1G17200 and ATKyr_1_1G37080 and ATKyr_1_1G37990 and ATKyr_1_1G47750 and ATKyr_1_1G51000 and ATKyr_1_2G21530 and ATKyr_1_2G47170 and ATKyr_1_4G13240 and ATKyr_1_4G19940 and ATKyr_1_5G62610 and AtCg00510 and AtCg00630 and AtCg01060

76. photosystem I (PSI_h_EXP_4), EC 1.97.1.12
   Oxidized ferredoxin + Photon + Reduced plastocyanin + 0.0144818 prot_G00011 + 0.00779213 prot_G00239 + 0.0101866 prot_G00285 + 0.00905254 prot_G00350 + 0.0110078 prot_G00480 + 0.00904034 prot_G00951 + 0.01352 prot_G01022 + 0.00888745 prot_G01077 + 0.0137037 prot_G01206 + 0.0110085 prot_G01556 + 0.0461929 prot_G01599 + 0.0500043 prot_G01649 + 0.00296727 prot_P56768 + 0.00359532 prot_P56769 + 0.00648722 prot_P62090 => Reduced ferredoxin + Oxidized plastocyanin  (chloroplast)
   Genes: ATKyr_1_CG10210 and ATKyr_1_CG10440 and ATKyr_1_1G17200 and ATKyr_1_1G37080 and ATKyr_1_1G37990 and ATKyr_1_1G51000 and ATKyr_1_2G47170 and ATKyr_1_3G25330 and ATKyr_1_4G13240 and ATKyr_1_4G19940 and ATKyr_1_4G36100 and ATKyr_1_5G62610 and AtCg00510 and AtCg00630 and AtCg01060

77. photosystem I (PSI_h_EXP_40), EC 1.97.1.12
   Oxidized ferredoxin + Photon + Reduced plastocyanin + 0.0144818 prot_G00011 + 0.00908125 prot_G00060 + 0.00779213 prot_G00239 + 0.0101866 prot_G00285 + 0.00905254 prot_G00350 + 0.0110078 prot_G00480 + 0.00900086 prot_G00549 + 0.01352 prot_G01022 + 0.0137037 prot_G01206 + 0.0110085 prot_G01556 + 0.0461929 prot_G01599 + 0.0500043 prot_G01649 + 0.00296727 prot_P56768 + 0.00359532 prot_P56769 + 0.00648722 prot_P62090 => Reduced ferredoxin + Oxidized plastocyanin  (chloroplast)
   Genes: ATKyr_1_CG10210 and ATKyr_1_CG10440 and ATKyr_1_1G17200 and ATKyr_1_1G37080 and ATKyr_1_1G37990 and ATKyr_1_1G47750 and ATKyr_1_1G51000 and ATKyr_1_2G21530 and ATKyr_1_2G47170 and ATKyr_1_4G13240 and ATKyr_1_4G19940 and ATKyr_1_5G62610 and AtCg00510 and AtCg00630 and AtCg01060

78. photosystem I (PSI_h_EXP_41), EC 1.97.1.12
   Oxidized ferredoxin + Photon + Reduced plastocyanin + 0.0144818 prot_G00011 + 0.00908125 prot_G00060 + 0.00779213 prot_G00239 + 0.0101866 prot_G00285 + 0.00905254 prot_G00350 + 0.0110078 prot_G00480 + 0.00900086 prot_G00549 + 0.01352 prot_G01022 + 0.0137037 prot_G01206 + 0.0110085 prot_G01556 + 0.028108 prot_G01610 + 0.0293856 prot_G01650 + 0.00296727 prot_P56768 + 0.00359532 prot_P56769 + 0.00648722 prot_P62090 => Reduced ferredoxin + Oxidized plastocyanin  (chloroplast)
   Genes: ATKyr_1_CG10220 and ATKyr_1_CG10420 and ATKyr_1_1G17200 and ATKyr_1_1G37080 and ATKyr_1_1G37990 and ATKyr_1_1G47750 and ATKyr_1_1G51000 and ATKyr_1_2G21530 and ATKyr_1_2G47170 and ATKyr_1_4G13240 and ATKyr_1_4G19940 and ATKyr_1_5G62610 and AtCg00510 and AtCg00630 and AtCg01060

79. photosystem I (PSI_h_EXP_42), EC 1.97.1.12
   Oxidized ferredoxin + Photon + Reduced plastocyanin + 0.0144818 prot_G00011 + 0.00908125 prot_G00060 + 0.00779213 prot_G00239 + 0.0101866 prot_G00285 + 0.00905254 prot_G00350 + 0.0110078 prot_G00480 + 0.00900086 prot_G00549 + 0.01352 prot_G01022 + 0.0137037 prot_G01206 + 0.0110085 prot_G01556 + 0.0496691 prot_G01612 + 0.0293856 prot_G01650 + 0.00296727 prot_P56768 + 0.00359532 prot_P56769 + 0.00648722 prot_P62090 => Reduced ferredoxin + Oxidized plastocyanin  (chloroplast)
   Genes: ATKyr_1_CG10220 and ATKyr_1_CG10320 and ATKyr_1_1G17200 and ATKyr_1_1G37080 and ATKyr_1_1G37990 and ATKyr_1_1G47750 and ATKyr_1_1G51000 and ATKyr_1_2G21530 and ATKyr_1_2G47170 and ATKyr_1_4G13240 and ATKyr_1_4G19940 and ATKyr_1_5G62610 and AtCg00510 and AtCg00630 and AtCg01060

80. photosystem I (PSI_h_EXP_43), EC 1.97.1.12
   Oxidized ferredoxin + Photon + Reduced plastocyanin + 0.0144818 prot_G00011 + 0.00908125 prot_G00060 + 0.00779213 prot_G00239 + 0.0101866 prot_G00285 + 0.00905254 prot_G00350 + 0.0110078 prot_G00480 + 0.00900086 prot_G00549 + 0.01352 prot_G01022 + 0.0137037 prot_G01206 + 0.0110085 prot_G01556 + 0.0461929 prot_G01599 + 0.0500043 prot_G01652 + 0.00296727 prot_P56768 + 0.00359532 prot_P56769 + 0.00648722 prot_P62090 => Reduced ferredoxin + Oxidized plastocyanin  (chloroplast)
   Genes: ATKyr_1_CG10210 and ATKyr_1_CG10330 and ATKyr_1_1G17200 and ATKyr_1_1G37080 and ATKyr_1_1G37990 and ATKyr_1_1G47750 and ATKyr_1_1G51000 and ATKyr_1_2G21530 and ATKyr_1_2G47170 and ATKyr_1_4G13240 and ATKyr_1_4G19940 and ATKyr_1_5G62610 and AtCg00510 and AtCg00630 and AtCg01060

81. photosystem I (PSI_h_EXP_44), EC 1.97.1.12
   Oxidized ferredoxin + Photon + Reduced plastocyanin + 0.0144818 prot_G00011 + 0.00908125 prot_G00060 + 0.00779213 prot_G00239 + 0.0101866 prot_G00285 + 0.00905254 prot_G00350 + 0.0110078 prot_G00480 + 0.00900086 prot_G00549 + 0.01352 prot_G01022 + 0.0137037 prot_G01206 + 0.0110085 prot_G01556 + 0.0461929 prot_G01599 + 0.0293856 prot_G01650 + 0.00296727 prot_P56768 + 0.00359532 prot_P56769 + 0.00648722 prot_P62090 => Reduced ferredoxin + Oxidized plastocyanin  (chloroplast)
   Genes: ATKyr_1_CG10210 and ATKyr_1_CG10220 and ATKyr_1_1G17200 and ATKyr_1_1G37080 and ATKyr_1_1G37990 and ATKyr_1_1G47750 and ATKyr_1_1G51000 and ATKyr_1_2G21530 and ATKyr_1_2G47170 and ATKyr_1_4G13240 and ATKyr_1_4G19940 and ATKyr_1_5G62610 and AtCg00510 and AtCg00630 and AtCg01060

82. photosystem I (PSI_h_EXP_45), EC 1.97.1.12
   Oxidized ferredoxin + Photon + Reduced plastocyanin + 0.0144818 prot_G00011 + 0.00908125 prot_G00060 + 0.00779213 prot_G00239 + 0.0133628 prot_G00264 + 0.0101866 prot_G00285 + 0.00905254 prot_G00350 + 0.0110078 prot_G00480 + 0.00888745 prot_G01077 + 0.0137037 prot_G01206 + 0.0110085 prot_G01556 + 0.028108 prot_G01610 + 0.0500043 prot_G01649 + 0.00296727 prot_P56768 + 0.00359532 prot_P56769 + 0.00648722 prot_P62090 => Reduced ferredoxin + Oxidized plastocyanin  (chloroplast)
   Genes: ATKyr_1_CG10420 and ATKyr_1_CG10440 and ATKyr_1_1G12040 and ATKyr_1_1G17200 and ATKyr_1_1G37080 and ATKyr_1_1G37990 and ATKyr_1_1G47750 and ATKyr_1_1G51000 and ATKyr_1_2G47170 and ATKyr_1_4G19940 and ATKyr_1_4G36100 and ATKyr_1_5G62610 and AtCg00510 and AtCg00630 and AtCg01060

83. photosystem I (PSI_h_EXP_46), EC 1.97.1.12
   Oxidized ferredoxin + Photon + Reduced plastocyanin + 0.0144818 prot_G00011 + 0.00908125 prot_G00060 + 0.00779213 prot_G00239 + 0.0133628 prot_G00264 + 0.0101866 prot_G00285 + 0.00905254 prot_G00350 + 0.0110078 prot_G00480 + 0.00888745 prot_G01077 + 0.0137037 prot_G01206 + 0.0110085 prot_G01556 + 0.0496691 prot_G01612 + 0.0500043 prot_G01649 + 0.00296727 prot_P56768 + 0.00359532 prot_P56769 + 0.00648722 prot_P62090 => Reduced ferredoxin + Oxidized plastocyanin  (chloroplast)
   Genes: ATKyr_1_CG10320 and ATKyr_1_CG10440 and ATKyr_1_1G12040 and ATKyr_1_1G17200 and ATKyr_1_1G37080 and ATKyr_1_1G37990 and ATKyr_1_1G47750 and ATKyr_1_1G51000 and ATKyr_1_2G47170 and ATKyr_1_4G19940 and ATKyr_1_4G36100 and ATKyr_1_5G62610 and AtCg00510 and AtCg00630 and AtCg01060

84. photosystem I (PSI_h_EXP_47), EC 1.97.1.12
   Oxidized ferredoxin + Photon + Reduced plastocyanin + 0.0144818 prot_G00011 + 0.00908125 prot_G00060 + 0.00779213 prot_G00239 + 0.0133628 prot_G00264 + 0.0101866 prot_G00285 + 0.00905254 prot_G00350 + 0.0110078 prot_G00480 + 0.00888745 prot_G01077 + 0.0137037 prot_G01206 + 0.0110085 prot_G01556 + 0.028108 prot_G01610 + 0.0500043 prot_G01652 + 0.00296727 prot_P56768 + 0.00359532 prot_P56769 + 0.00648722 prot_P62090 => Reduced ferredoxin + Oxidized plastocyanin  (chloroplast)
   Genes: ATKyr_1_CG10330 and ATKyr_1_CG10420 and ATKyr_1_1G12040 and ATKyr_1_1G17200 and ATKyr_1_1G37080 and ATKyr_1_1G37990 and ATKyr_1_1G47750 and ATKyr_1_1G51000 and ATKyr_1_2G47170 and ATKyr_1_4G19940 and ATKyr_1_4G36100 and ATKyr_1_5G62610 and AtCg00510 and AtCg00630 and AtCg01060

85. photosystem I (PSI_h_EXP_48), EC 1.97.1.12
   Oxidized ferredoxin + Photon + Reduced plastocyanin + 0.0144818 prot_G00011 + 0.00908125 prot_G00060 + 0.00779213 prot_G00239 + 0.0133628 prot_G00264 + 0.0101866 prot_G00285 + 0.00905254 prot_G00350 + 0.0110078 prot_G00480 + 0.00888745 prot_G01077 + 0.0137037 prot_G01206 + 0.0110085 prot_G01556 + 0.0496691 prot_G01612 + 0.0500043 prot_G01652 + 0.00296727 prot_P56768 + 0.00359532 prot_P56769 + 0.00648722 prot_P62090 => Reduced ferredoxin + Oxidized plastocyanin  (chloroplast)
   Genes: ATKyr_1_CG10320 and ATKyr_1_CG10330 and ATKyr_1_1G12040 and ATKyr_1_1G17200 and ATKyr_1_1G37080 and ATKyr_1_1G37990 and ATKyr_1_1G47750 and ATKyr_1_1G51000 and ATKyr_1_2G47170 and ATKyr_1_4G19940 and ATKyr_1_4G36100 and ATKyr_1_5G62610 and AtCg00510 and AtCg00630 and AtCg01060

86. photosystem I (PSI_h_EXP_49), EC 1.97.1.12
   Oxidized ferredoxin + Photon + Reduced plastocyanin + 0.0144818 prot_G00011 + 0.00908125 prot_G00060 + 0.00779213 prot_G00239 + 0.0133628 prot_G00264 + 0.0101866 prot_G00285 + 0.00905254 prot_G00350 + 0.0110078 prot_G00480 + 0.00888745 prot_G01077 + 0.0137037 prot_G01206 + 0.0110085 prot_G01556 + 0.0461929 prot_G01599 + 0.0500043 prot_G01649 + 0.00296727 prot_P56768 + 0.00359532 prot_P56769 + 0.00648722 prot_P62090 => Reduced ferredoxin + Oxidized plastocyanin  (chloroplast)
   Genes: ATKyr_1_CG10210 and ATKyr_1_CG10440 and ATKyr_1_1G12040 and ATKyr_1_1G17200 and ATKyr_1_1G37080 and ATKyr_1_1G37990 and ATKyr_1_1G47750 and ATKyr_1_1G51000 and ATKyr_1_2G47170 and ATKyr_1_4G19940 and ATKyr_1_4G36100 and ATKyr_1_5G62610 and AtCg00510 and AtCg00630 and AtCg01060

87. photosystem I (PSI_h_EXP_5), EC 1.97.1.12
   Oxidized ferredoxin + Photon + Reduced plastocyanin + 0.0144818 prot_G00011 + 0.00779213 prot_G00239 + 0.0101866 prot_G00285 + 0.00905254 prot_G00350 + 0.0110078 prot_G00480 + 0.00904034 prot_G00951 + 0.01352 prot_G01022 + 0.00888745 prot_G01077 + 0.0137037 prot_G01206 + 0.0110085 prot_G01556 + 0.028108 prot_G01610 + 0.0293856 prot_G01650 + 0.00296727 prot_P56768 + 0.00359532 prot_P56769 + 0.00648722 prot_P62090 => Reduced ferredoxin + Oxidized plastocyanin  (chloroplast)
   Genes: ATKyr_1_CG10220 and ATKyr_1_CG10420 and ATKyr_1_1G17200 and ATKyr_1_1G37080 and ATKyr_1_1G37990 and ATKyr_1_1G51000 and ATKyr_1_2G47170 and ATKyr_1_3G25330 and ATKyr_1_4G13240 and ATKyr_1_4G19940 and ATKyr_1_4G36100 and ATKyr_1_5G62610 and AtCg00510 and AtCg00630 and AtCg01060

88. photosystem I (PSI_h_EXP_50), EC 1.97.1.12
   Oxidized ferredoxin + Photon + Reduced plastocyanin + 0.0144818 prot_G00011 + 0.00908125 prot_G00060 + 0.00779213 prot_G00239 + 0.0133628 prot_G00264 + 0.0101866 prot_G00285 + 0.00905254 prot_G00350 + 0.0110078 prot_G00480 + 0.00888745 prot_G01077 + 0.0137037 prot_G01206 + 0.0110085 prot_G01556 + 0.028108 prot_G01610 + 0.0293856 prot_G01650 + 0.00296727 prot_P56768 + 0.00359532 prot_P56769 + 0.00648722 prot_P62090 => Reduced ferredoxin + Oxidized plastocyanin  (chloroplast)
   Genes: ATKyr_1_CG10220 and ATKyr_1_CG10420 and ATKyr_1_1G12040 and ATKyr_1_1G17200 and ATKyr_1_1G37080 and ATKyr_1_1G37990 and ATKyr_1_1G47750 and ATKyr_1_1G51000 and ATKyr_1_2G47170 and ATKyr_1_4G19940 and ATKyr_1_4G36100 and ATKyr_1_5G62610 and AtCg00510 and AtCg00630 and AtCg01060

89. photosystem I (PSI_h_EXP_51), EC 1.97.1.12
   Oxidized ferredoxin + Photon + Reduced plastocyanin + 0.0144818 prot_G00011 + 0.00908125 prot_G00060 + 0.00779213 prot_G00239 + 0.0133628 prot_G00264 + 0.0101866 prot_G00285 + 0.00905254 prot_G00350 + 0.0110078 prot_G00480 + 0.00888745 prot_G01077 + 0.0137037 prot_G01206 + 0.0110085 prot_G01556 + 0.0496691 prot_G01612 + 0.0293856 prot_G01650 + 0.00296727 prot_P56768 + 0.00359532 prot_P56769 + 0.00648722 prot_P62090 => Reduced ferredoxin + Oxidized plastocyanin  (chloroplast)
   Genes: ATKyr_1_CG10220 and ATKyr_1_CG10320 and ATKyr_1_1G12040 and ATKyr_1_1G17200 and ATKyr_1_1G37080 and ATKyr_1_1G37990 and ATKyr_1_1G47750 and ATKyr_1_1G51000 and ATKyr_1_2G47170 and ATKyr_1_4G19940 and ATKyr_1_4G36100 and ATKyr_1_5G62610 and AtCg00510 and AtCg00630 and AtCg01060

90. photosystem I (PSI_h_EXP_52), EC 1.97.1.12
   Oxidized ferredoxin + Photon + Reduced plastocyanin + 0.0144818 prot_G00011 + 0.00908125 prot_G00060 + 0.00779213 prot_G00239 + 0.0133628 prot_G00264 + 0.0101866 prot_G00285 + 0.00905254 prot_G00350 + 0.0110078 prot_G00480 + 0.00888745 prot_G01077 + 0.0137037 prot_G01206 + 0.0110085 prot_G01556 + 0.0461929 prot_G01599 + 0.0500043 prot_G01652 + 0.00296727 prot_P56768 + 0.00359532 prot_P56769 + 0.00648722 prot_P62090 => Reduced ferredoxin + Oxidized plastocyanin  (chloroplast)
   Genes: ATKyr_1_CG10210 and ATKyr_1_CG10330 and ATKyr_1_1G12040 and ATKyr_1_1G17200 and ATKyr_1_1G37080 and ATKyr_1_1G37990 and ATKyr_1_1G47750 and ATKyr_1_1G51000 and ATKyr_1_2G47170 and ATKyr_1_4G19940 and ATKyr_1_4G36100 and ATKyr_1_5G62610 and AtCg00510 and AtCg00630 and AtCg01060